A KEGG organism pathway
Organism: Xiamenia xianingshaonis (Prokaryotes > Bacteria > Actinomycetota > Xiamenia) (part 3 of 3)
Projected from a reference pathway through KEGG orthologs, so not all of it need apply to this organism.

Further reactions
Oxaloacetate <=> Phosphoenolpyruvate. ATP + Oxaloacetate <=> ADP + Phosphoenolpyruvate + CO2 (R00341, EC 4.1.1.49). Catalysed by phosphoenolpyruvate carboxykinase (ATP): pckA (J7S26_07415).
Oxaloacetate <=> L-Aspartate. L-Aspartate + 2-Oxoglutarate <=> Oxaloacetate + L-Glutamate (R00355, EC 2.6.1.1). Catalysed by aspartate aminotransferase: J7S26_00245.
Anthraniloyl-CoA <=> 2-Methylquinolin-4-ol. Anthraniloyl-CoA + 2 Malonyl-CoA <=> 2-Methylquinolin-4-ol + 3 CO2 + 3 CoA (R12049, EC 2.3.1.-). Catalysed by acyl carrier protein: J7S26_06750.
Indoleglycerol phosphate <=> Indole. Indoleglycerol phosphate <=> Indole + D-Glyceraldehyde 3-phosphate (R02340, EC 4.2.1.20). Catalysed by tryptophan synthase alpha chain: J7S26_00845; tryptophan synthase beta chain: trpB; tryptophan synthase beta chain: J7S26_04815.
Acetate <=> Acetyl-CoA. ATP + Acetate + CoA <=> AMP + Diphosphate + Acetyl-CoA (R00235, EC 6.2.1.1). Catalysed by acetyl-CoA synthetase: J7S26_02945, J7S26_02980.
D-Glucose 1-phosphate <=> UDP-glucose. UTP + D-Glucose 1-phosphate <=> Diphosphate + UDP-glucose (R00289, EC 2.7.7.9). Catalysed by UTP--glucose-1-phosphate uridylyltransferase: J7S26_06415.
2-Oxo-3-hydroxy-4-phosphobutanoate <=> O-Phospho-4-hydroxy-L-threonine. O-Phospho-4-hydroxy-L-threonine + 2-Oxoglutarate <=> 2-Oxo-3-hydroxy-4-phosphobutanoate + L-Glutamate (R05085, EC 2.6.1.52). Catalysed by phosphoserine aminotransferase: serC.
Thiamin monophosphate <=> Thiamine. Thiamin monophosphate + H2O <=> Thiamine + Orthophosphate (R02135, EC 3.1.3.100). Catalysed by ribosome biogenesis GTPase / thiamine phosphate phosphatase: rsgA (J7S26_00215).
Dethiobiotin <=> Biotin. Dethiobiotin + Sulfur donor + 2 S-Adenosyl-L-methionine + 2 e- + 2 H+ <=> Biotin + 2 L-Methionine + 2 5'-Deoxyadenosine (R01078, EC 2.8.1.6). Catalysed by biotin synthase: hydE (J7S26_07245).
D-Glucose 1-phosphate <=> ADP-glucose. ATP + D-Glucose 1-phosphate <=> Diphosphate + ADP-glucose (R00948, EC 2.7.7.27). Catalysed by glucose-1-phosphate adenylyltransferase: J7S26_07295.
7,8-Dihydroneopterin 3'-triphosphate <=> 6-Pyruvoyltetrahydropterin. 7,8-Dihydroneopterin 3'-triphosphate <=> 6-Pyruvoyltetrahydropterin + Triphosphate (R04286, EC 4.2.3.12). Catalysed by 6-pyruvoyltetrahydropterin/6-carboxytetrahydropterin synthase: J7S26_05310.
Ammonia <=> L-Glutamine. ATP + L-Glutamate + Ammonia <=> ADP + Orthophosphate + L-Glutamine (R00253, EC 6.3.1.2). Catalysed by glutamine synthetase: J7S26_05355, J7S26_06190.
L-Tyrosine <=> 3-(4-Hydroxyphenyl)pyruvate. L-Tyrosine + 2-Oxoglutarate <=> 3-(4-Hydroxyphenyl)pyruvate + L-Glutamate (R00734, EC 2.6.1.1). Catalysed by aspartate aminotransferase: J7S26_00245.
Nitrate <=> Nitrite. Nitrite + Acceptor + H2O <=> Nitrate + Reduced acceptor (R00798, EC 1.7.99.-). Catalysed by nitrate reductase (cytochrome): J7S26_05990.
Nitrate <=> Nitrite. 2 Ferrocytochrome + Nitrate <=> 2 Ferricytochrome + Nitrite + H2O (R03071, EC 1.9.6.1). Catalysed by nitrate reductase (cytochrome): J7S26_05990.
GTP <=> (8S)-3',8-Cyclo-7,8-dihydroguanosine 5'-triphosphate. GTP + S-Adenosyl-L-methionine + Reduced acceptor <=> (8S)-3',8-Cyclo-7,8-dihydroguanosine 5'-triphosphate + 5'-Deoxyadenosine + L-Methionine + Acceptor (R09394, EC 4.1.99.22). Catalysed by GTP 3',8-cyclase: moaA (J7S26_02140).
(8S)-3',8-Cyclo-7,8-dihydroguanosine 5'-triphosphate <=> Precursor Z. (8S)-3',8-Cyclo-7,8-dihydroguanosine 5'-triphosphate + H2O <=> Precursor Z + Diphosphate (R11372, EC 4.6.1.17). Catalysed by cyclic pyranopterin monophosphate synthase: moaC (J7S26_02145).
L-Arginine <=> Guanidinoacetate. L-Arginine + Glycine <=> L-Ornithine + Guanidinoacetate (R00565, EC 2.1.4.1). Catalysed by glycine amidinotransferase: J7S26_06915, J7S26_07955.
(S)-1-Pyrroline-5-carboxylate <=> L-Proline. L-Proline + NAD+ <=> (S)-1-Pyrroline-5-carboxylate + NADH + H+ (R01248, EC 1.5.1.2). Catalysed by pyrroline-5-carboxylate reductase: J7S26_02255.
Phenylpyruvate <=> L-Phenylalanine. L-Phenylalanine + 2-Oxoglutarate <=> Phenylpyruvate + L-Glutamate (R00694, EC 2.6.1.1). Catalysed by aspartate aminotransferase: J7S26_00245.
Starch <=> D-Glucose 1-phosphate. Starch + Orthophosphate <=> Amylose + D-Glucose 1-phosphate (R02111, EC 2.4.1.1). Catalysed by glycogen phosphorylase: J7S26_07280.
Ubiquinone + NADH + H+ => Ubiquinol + NAD+. Ubiquinone + NADH + H+ + 4 H+ <=> Ubiquinol + NAD+ + 4 H+ (R11945, EC 7.1.1.2). Catalysed by NADH-quinone oxidoreductase subunit F: J7S26_01030.
D-Ribose 5-phosphate <=> 5-Phospho-alpha-D-ribose 1-diphosphate. ATP + D-Ribose 5-phosphate <=> AMP + 5-Phospho-alpha-D-ribose 1-diphosphate (R01049, EC 2.7.6.1). Catalysed by ribose-phosphate pyrophosphokinase: J7S26_06730.
D-Ribose 5-phosphate + D-Glyceraldehyde 3-phosphate + L-Glutamine <=> Pyridoxal phosphate. D-Ribose 5-phosphate + D-Glyceraldehyde 3-phosphate + L-Glutamine <=> Pyridoxal phosphate + L-Glutamate + 3 H2O + Orthophosphate (R10089, EC 4.3.3.6). Catalysed by pyridoxal 5'-phosphate synthase pdxS subunit: pdxS (J7S26_01430); pyridoxal 5'-phosphate synthase pdxT subunit: pdxT (J7S26_01425).
Malonyl-[acyl-carrier protein] + Hexadecanoyl-[acp] <=> 3-Oxostearoyl-[acp]. Hexadecanoyl-[acp] + Malonyl-[acyl-carrier protein] <=> 3-Oxostearoyl-[acp] + Acyl-carrier protein + CO2 (R07762, EC 2.3.1.179). Catalysed by 3-oxoacyl-[acyl-carrier-protein] synthase II: fabF.
3-Oxostearoyl-[acp] <=> (3R)-3-Hydroxyoctadecanoyl-[acyl-carrier protein]. 3-Oxostearoyl-[acp] + NADPH + H+ <=> (3R)-3-Hydroxyoctadecanoyl-[acyl-carrier protein] + NADP+ (R07763, EC 1.1.1.100). Catalysed by 3-oxoacyl-[acyl-carrier protein] reductase: fabG.
(3R)-3-Hydroxyoctadecanoyl-[acyl-carrier protein] <=> (2E)-Octadecenoyl-[acp]. (3R)-3-Hydroxyoctadecanoyl-[acyl-carrier protein] <=> (2E)-Octadecenoyl-[acp] + H2O (R07764, EC 2.3.1.-, 4.2.1.-). Catalysed by 3-hydroxyacyl-[acyl-carrier-protein] dehydratase: fabZ.
(2E)-Octadecenoyl-[acp] <=> Octadecanoyl-[acyl-carrier protein]. (2E)-Octadecenoyl-[acp] + NADH + H+ <=> Octadecanoyl-[acyl-carrier protein] + NAD+ (R07765, EC 1.3.1.9). Catalysed by enoyl-[acyl-carrier protein] reductase II: J7S26_05135.
Propanoyl-CoA <=> Propanoyl phosphate. Propanoyl-CoA + Orthophosphate <=> Propanoyl phosphate + CoA (R00921, EC 2.3.1.8). Catalysed by phosphate acetyltransferase: pta.
L-Glutamate <=> D-Glutamate (R00260, EC 5.1.1.3). Catalysed by glutamate racemase: J7S26_05070.
(4R)-4-Hydroxy-2-oxoglutarate <=> L-erythro-4-Hydroxyglutamate. L-erythro-4-Hydroxyglutamate + 2-Oxoglutarate <=> (4R)-4-Hydroxy-2-oxoglutarate + L-Glutamate (R05052, EC 2.6.1.1). Catalysed by aspartate aminotransferase: J7S26_00245.
Pyridoxine <=> Pyridoxine phosphate. ATP + Pyridoxine <=> ADP + Pyridoxine phosphate (R01909, EC 2.7.1.35). Catalysed by pyridoxine kinase: J7S26_00640.
Ammonia <=> Carbamoyl phosphate. ATP + Ammonia + HCO3- <=> ADP + Carbamoyl phosphate + H2O (R00150, EC 2.7.2.2). Catalysed by carbamate kinase: arcC (J7S26_04995).
Acetate <=> Acetyl adenylate. ATP + Acetate <=> Diphosphate + Acetyl adenylate (R00316, EC 6.2.1.1). Catalysed by acetyl-CoA synthetase: J7S26_02945, J7S26_02980.
Acetyl adenylate <=> Acetyl-CoA. Acetyl adenylate + CoA <=> AMP + Acetyl-CoA (R00236, EC 6.2.1.1). Catalysed by acetyl-CoA synthetase: J7S26_02945, J7S26_02980.
L-Cysteate <=> 3-Sulfopyruvate. L-Cysteate + 2-Oxoglutarate <=> 3-Sulfopyruvate + L-Glutamate (R02433, EC 2.6.1.1). Catalysed by aspartate aminotransferase: J7S26_00245.
D-Alanine <=> D-Alanyl-D-alanine. ATP + 2 D-Alanine <=> ADP + Orthophosphate + D-Alanyl-D-alanine (R01150, EC 6.3.2.4). Catalysed by D-alanine-D-alanine ligase: J7S26_00060, J7S26_08160.
3-Sulfinylpyruvate <=> 3-Sulfino-L-alanine. 3-Sulfino-L-alanine + 2-Oxoglutarate <=> 3-Sulfinylpyruvate + L-Glutamate (R02619, EC 2.6.1.1). Catalysed by aspartate aminotransferase: J7S26_00245.
L-Cysteine + [Enzyme]-cysteine <=> [Enzyme]-S-sulfanylcysteine. [Enzyme]-cysteine + L-Cysteine <=> [Enzyme]-S-sulfanylcysteine + L-Alanine (R07460, EC 2.8.1.7). Catalysed by cysteine desulfurase: J7S26_02880.
Mercaptopyruvate <=> L-Cysteine. L-Cysteine + 2-Oxoglutarate <=> Mercaptopyruvate + Glutamate (R00896, EC 2.6.1.1). Catalysed by aspartate aminotransferase: J7S26_00245.
Phosphoenolpyruvate <=> Pyruvate. Nucleoside triphosphate + Pyruvate <=> NDP + Phosphoenolpyruvate (R02320, EC 2.7.1.40). Catalysed by pyruvate kinase: pyk.
Oxaloacetate <=> Pyruvate. Oxaloacetate + 2 Sodium cation <=> Pyruvate + CO2 + 2 Sodium cation (R12212, EC 7.2.4.2). Catalysed by oxaloacetate decarboxylase (Na+ extruding) subunit alpha: accB (J7S26_01365).
D-Fructose 1,6-bisphosphate <=> 6-Deoxy-5-ketofructose 1-phosphate. Methylglyoxal + D-Fructose 1,6-bisphosphate <=> D-Glyceraldehyde 3-phosphate + 6-Deoxy-5-ketofructose 1-phosphate (R10049, EC 2.2.1.11). Catalysed by fructose-bisphosphate aldolase / 6-deoxy-5-ketofructose 1-phosphate synthase: J7S26_07675.
D-Fructose 6-phosphate <=> D-Fructose 1,6-bisphosphate. Diphosphate + D-Fructose 6-phosphate <=> Orthophosphate + D-Fructose 1,6-bisphosphate (R00764, EC 2.7.1.90). Catalysed by ATP-dependent phosphofructokinase / diphosphate-dependent phosphofructokinase: J7S26_06355.
D-Ribulose 5-phosphate <=> D-Ribitol 5-phosphate. D-Ribitol 5-phosphate + NADP+ <=> D-Ribulose 5-phosphate + NADPH + H+ (R01525, EC 1.1.1.405). Catalysed by ribitol-5-phosphate 2-dehydrogenase (NADP+): J7S26_07465.
GTP <=> Guanosine 3'-diphosphate 5'-triphosphate. ATP + GTP <=> AMP + Guanosine 3'-diphosphate 5'-triphosphate (R00429, EC 2.7.6.5). Catalysed by GTP diphosphokinase / guanosine-3',5'-bis(diphosphate) 3'-diphosphatase: J7S26_06345; GTP pyrophosphokinase: J7S26_00610.
Guanosine 3',5'-bis(diphosphate) <=> GDP. Guanosine 3',5'-bis(diphosphate) + H2O <=> GDP + Diphosphate (R00336, EC 3.1.7.2). Catalysed by GTP diphosphokinase / guanosine-3',5'-bis(diphosphate) 3'-diphosphatase: J7S26_06345.
GDP <=> GTP. GTP + Pyruvate <=> GDP + Phosphoenolpyruvate (R00430, EC 2.7.1.40). Catalysed by pyruvate kinase: pyk.
Guanine <=> GMP. GMP + Diphosphate <=> Guanine + 5-Phospho-alpha-D-ribose 1-diphosphate (R01229, EC 2.4.2.22, 2.4.2.8). Catalysed by hypoxanthine phosphoribosyltransferase: hpt (J7S26_06660); xanthine phosphoribosyltransferase: J7S26_00460.
Xanthine <=> Xanthosine 5'-phosphate. Xanthosine 5'-phosphate + Diphosphate <=> Xanthine + 5-Phospho-alpha-D-ribose 1-diphosphate (R02142, EC 2.4.2.22, 2.4.2.8). Catalysed by hypoxanthine phosphoribosyltransferase: hpt; xanthine phosphoribosyltransferase: J7S26_00460.
dGTP <=> dGMP. dGTP + H2O <=> dGMP + Diphosphate (R01855, EC 3.6.1.-). Catalysed by XTP/dITP diphosphohydrolase: rdgB (J7S26_05065).
GTP <=> dGTP. GTP + Formate <=> dGTP + CO2 + H2O (R11633, EC 1.1.98.6). Catalysed by ribonucleoside-triphosphate reductase (formate): J7S26_00625.
Tetrahydrofolate <=> 10-Formyltetrahydrofolate. L-Methionyl-tRNA + 10-Formyltetrahydrofolate <=> Tetrahydrofolate + N-Formylmethionyl-tRNA (R03940, EC 2.1.2.9). Catalysed by methionyl-tRNA formyltransferase: fmt (J7S26_04510).
Tetrahydrofolate <=> 5,10-Methenyltetrahydrofolate. 5'-Phosphoribosylglycinamide + 5,10-Methenyltetrahydrofolate + H2O <=> 5'-Phosphoribosyl-N-formylglycinamide + Tetrahydrofolate (R04326, EC 2.1.2.2). Catalysed by phosphoribosylglycinamide formyltransferase 1: J7S26_02500.
dATP <=> dADP. dATP + Pyruvate <=> dADP + Phosphoenolpyruvate (R01138, EC 2.7.1.40). Catalysed by pyruvate kinase: pyk.
dADP <=> dAMP. ATP + dAMP <=> ADP + dADP (R01547, EC 2.7.4.3). Catalysed by adenylate kinase: J7S26_05735.
ATP <=> dATP. ATP + Formate <=> dATP + CO2 + H2O (R11634, EC 1.1.98.6). Catalysed by ribonucleoside-triphosphate reductase (formate): J7S26_00625.
Dimethyl sulfide <=> Dimethyl sulfoxide. Dimethyl sulfide + Menaquinone + H2O <=> Dimethyl sulfoxide + Menaquinol (R09501, EC 1.8.5.3). Catalysed by dimethyl sulfoxide reductase iron-sulfur subunit: J7S26_05020; anaerobic dimethyl sulfoxide reductase subunit A: J7S26_01300, J7S26_05025; anaerobic dimethyl sulfoxide reductase subunit B: J7S26_01305.
IMP <=> Hypoxanthine. IMP + Diphosphate <=> Hypoxanthine + 5-Phospho-alpha-D-ribose 1-diphosphate (R01132, EC 2.4.2.8). Catalysed by hypoxanthine phosphoribosyltransferase: hpt.
Dimethylallyl diphosphate <=> tRNA containing 6-isopentenyladenosine. Dimethylallyl diphosphate + tRNA adenine <=> Diphosphate + tRNA containing 6-isopentenyladenosine (R01122, EC 2.5.1.75). Catalysed by tRNA dimethylallyltransferase: miaA (J7S26_04260).
2-Oxobutanoate <=> Propanoyl-CoA. 2 Oxidized ferredoxin + 2-Oxobutanoate + CoA <=> 2 Reduced ferredoxin + Propanoyl-CoA + CO2 + 2 H+ (R01199, EC 1.2.7.1). Catalysed by pyruvate ferredoxin oxidoreductase alpha subunit: porA; pyruvate ferredoxin oxidoreductase beta subunit: J7S26_06125.
D-Fructose 1-phosphate <=> Glycerone phosphate. D-Fructose 1-phosphate <=> Glycerone phosphate + D-Glyceraldehyde (R02568, EC 4.1.2.13). Catalysed by fructose-bisphosphate aldolase / 6-deoxy-5-ketofructose 1-phosphate synthase: J7S26_07675.
D-Fructose 1-phosphate <=> 6-Deoxy-5-ketofructose 1-phosphate. Methylglyoxal + D-Fructose 1-phosphate <=> D-Glyceraldehyde + 6-Deoxy-5-ketofructose 1-phosphate (R10050, EC 2.2.1.11). Catalysed by fructose-bisphosphate aldolase / 6-deoxy-5-ketofructose 1-phosphate synthase: J7S26_07675.
CDP <=> CMP. ATP + CMP <=> ADP + CDP (R00512, EC 2.7.4.25). Catalysed by CMP/dCMP kinase: J7S26_02835.
dUDP <=> dUMP. ATP + dUMP <=> ADP + dUDP (R02098, EC 2.7.4.9). Catalysed by dTMP kinase: tmk.
dUMP <=> dCMP. dCMP + H2O <=> dUMP + Ammonia (R01663, EC 3.5.4.12). Catalysed by dCMP deaminase: J7S26_01660.
dUTP <=> UTP. UTP + Formate <=> dUTP + CO2 + H2O (R11635, EC 1.1.98.6). Catalysed by ribonucleoside-triphosphate reductase (formate): J7S26_00625.
CTP <=> dCTP. CTP + Formate <=> dCTP + CO2 + H2O (R11636, EC 1.1.98.6). Catalysed by ribonucleoside-triphosphate reductase (formate): J7S26_00625.
L-Serine <=> 5,10-Methylenetetrahydromethanopterin. L-Serine + 5,6,7,8-Tetrahydromethanopterin <=> 5,10-Methylenetetrahydromethanopterin + Glycine + H2O (R09099, EC 2.1.2.1). Catalysed by glycine hydroxymethyltransferase: J7S26_01655.
N-Acetyl-D-glucosamine <=> N-Acetyl-D-mannosamine (R01207, EC 5.1.3.8). Catalysed by N-acylglucosamine 2-epimerase: J7S26_05695.
Hydroxyproline <=> L-1-Pyrroline-3-hydroxy-5-carboxylate. Hydroxyproline + NAD+ <=> L-1-Pyrroline-3-hydroxy-5-carboxylate + NADH + H+ (R03291, EC 1.5.1.2). Catalysed by pyrroline-5-carboxylate reductase: J7S26_02255.
Hydroxyproline <=> L-1-Pyrroline-3-hydroxy-5-carboxylate. Hydroxyproline + NADP+ <=> L-1-Pyrroline-3-hydroxy-5-carboxylate + NADPH + H+ (R03293, EC 1.5.1.2). Catalysed by pyrroline-5-carboxylate reductase: J7S26_02255.
UMP <=> Uracil. UMP + Diphosphate <=> Uracil + 5-Phospho-alpha-D-ribose 1-diphosphate (R00966, EC 2.4.2.9). Catalysed by pyrimidine operon attenuation protein / uracil phosphoribosyltransferase: pyrR (J7S26_03995).
Thiamin diphosphate <=> Thiamin monophosphate. Thiamin diphosphate + H2O <=> Thiamin monophosphate + Orthophosphate (R00615, EC 3.6.1.-). Catalysed by ribosome biogenesis GTPase / thiamine phosphate phosphatase: rsgA.
Thiamin diphosphate <=> Thiamin triphosphate. Thiamin diphosphate + ADP <=> Thiamin triphosphate + AMP (R11319, EC 2.7.4.3). Catalysed by adenylate kinase: J7S26_05735.
2-Polyprenyl-6-methoxy-1,4-benzoquinone <=> 2-Polyprenyl-3-methyl-6-methoxy-1,4-benzoquinone. 2-Polyprenyl-6-methoxy-1,4-benzoquinone + S-Adenosyl-L-methionine <=> 2-Polyprenyl-3-methyl-6-methoxy-1,4-benzoquinone + S-Adenosyl-L-homocysteine (R08774). Catalysed by demethylmenaquinone methyltransferase / 2-methoxy-6-polyprenyl-1,4-benzoquinol methylase: J7S26_08070.
Links Ubiquinol and Ubiquinone. 2 Ubiquinol + Oxygen + 4 H+ <=> 2 Ubiquinone + 2 H2O + 4 H+ (R11325, EC 7.1.1.7). Catalysed by cytochrome bd ubiquinol oxidase subunit II: cydB (J7S26_00875).
meso-2,6-Diaminoheptanedioate <=> UDP-N-acetylmuramoyl-L-alanyl-gamma-D-glutamyl-meso-2,6-diaminopimelate. ATP + UDP-N-acetylmuramoyl-L-alanyl-D-glutamate + meso-2,6-Diaminoheptanedioate <=> ADP + Orthophosphate + UDP-N-acetylmuramoyl-L-alanyl-gamma-D-glutamyl-meso-2,6-diaminopimelate (R02788, EC 6.3.2.13). Catalysed by UDP-N-acetylmuramoyl-L-alanyl-D-glutamate--2,6-diaminopimelate ligase: J7S26_02190.
UDP-N-acetylmuramoyl-L-alanyl-D-glutamyl-6-carboxy-L-lysyl-D-alanyl-D-alanine <=> Undecaprenyl-diphospho-N-acetylmuramoyl-L-alanyl-D-glutamyl-meso-2,6-diaminopimeloyl-D-alanyl-D-alanine. UDP-N-acetylmuramoyl-L-alanyl-D-glutamyl-6-carboxy-L-lysyl-D-alanyl-D-alanine + di-trans,poly-cis-Undecaprenyl phosphate <=> UMP + Undecaprenyl-diphospho-N-acetylmuramoyl-L-alanyl-D-glutamyl-meso-2,6-diaminopimeloyl-D-alanyl-D-alanine (R05630, EC 2.7.8.13). Catalysed by phospho-N-acetylmuramoyl-pentapeptide-transferase: J7S26_02200.
Undecaprenyl-diphospho-N-acetylmuramoyl-L-alanyl-D-glutamyl-meso-2,6-diaminopimeloyl-D-alanyl-D-alanine <=> Undecaprenyl-diphospho-N-acetylmuramoyl-(N-acetylglucosamine)-L-alanyl-D-glutamyl-meso-2,6-diaminopimeloyl-D-alanyl-D-alanine. Undecaprenyl-diphospho-N-acetylmuramoyl-L-alanyl-D-glutamyl-meso-2,6-diaminopimeloyl-D-alanyl-D-alanine + UDP-N-acetyl-alpha-D-glucosamine <=> Undecaprenyl-diphospho-N-acetylmuramoyl-(N-acetylglucosamine)-L-alanyl-D-glutamyl-meso-2,6-diaminopimeloyl-D-alanyl-D-alanine + UDP (R05032, EC 2.4.1.227). Catalysed by UDP-N-acetylglucosamine--N-acetylmuramyl-(pentapeptide) pyrophosphoryl-undecaprenol N-acetylglucosamine transferase: murG (J7S26_02215).
Nicotinate D-ribonucleotide <=> Nicotinate. Nicotinate D-ribonucleotide + Diphosphate + ADP + Orthophosphate <=> Nicotinate + 5-Phospho-alpha-D-ribose 1-diphosphate + ATP + H2O + H+ (R01724, EC 6.3.4.21). Catalysed by nicotinate phosphoribosyltransferase: J7S26_05540.
NAD+ <=> Nicotinamide. NAD+ + Histone N6-acetyl-L-lysine + H2O <=> Nicotinamide + Histone-L-lysine + O-Acetyl-ADP-ribose + H+ (R10633, EC 2.3.1.286). Catalysed by NAD-dependent protein deacetylase/lipoamidase: J7S26_04015.
NAD+ <=> Nicotinamide. NAD+ + Protein N6-acetyl-L-lysine + H2O <=> Nicotinamide + Protein lysine + O-Acetyl-ADP-ribose + H+ (R10634, EC 2.3.1.286). Catalysed by NAD-dependent protein deacetylase/lipoamidase: J7S26_04015.
NAD+ <=> NADP+. NADPH + NAD+ + H+ <=> NADP+ + NADH + H+ (R13176, EC 7.1.1.1). Catalysed by proton-translocating NAD(P)+ transhydrogenase subunit alpha: J7S26_06775; proton-translocating NAD(P)+ transhydrogenase subunit beta: J7S26_06770.
dGDP <=> dGTP. dGTP + Pyruvate <=> dGDP + Phosphoenolpyruvate (R01858, EC 2.7.1.40). Catalysed by pyruvate kinase: pyk.
dGDP <=> dGMP. ATP + dGMP <=> ADP + dGDP (R02090, EC 2.7.4.8). Catalysed by guanylate kinase: gmk.
dCDP <=> dCMP. ATP + dCMP <=> ADP + dCDP (R01665, EC 2.7.4.25). Catalysed by CMP/dCMP kinase: J7S26_02835.
L-Citrulline <=> L-Arginine. L-Arginine + H2O <=> L-Citrulline + Ammonia (R00552, EC 3.5.3.6). Catalysed by arginine deiminase: arcA (J7S26_05005), arcA (J7S26_06890).
4-Guanidinobutanoate <=> 4-Aminobutanoate. L-Arginine + 4-Aminobutanoate <=> L-Ornithine + 4-Guanidinobutanoate (R01989, EC 2.1.4.1). Catalysed by glycine amidinotransferase: J7S26_06915, J7S26_07955.
Indole <=> L-Tryptophan. L-Serine + Indole <=> L-Tryptophan + H2O (R00674, EC 4.2.1.20). Catalysed by tryptophan synthase alpha chain: J7S26_00845; tryptophan synthase beta chain: trpB; tryptophan synthase beta chain: J7S26_04815.
Pyridoxamine phosphate <=> Pyridoxamine. ATP + Pyridoxamine <=> ADP + Pyridoxamine phosphate (R02493, EC 2.7.1.35). Catalysed by pyridoxine kinase: J7S26_00640.
O-Phospho-L-serine <=> L-Cysteine. O-Phospho-L-serine + Hydrogen sulfide <=> L-Cysteine + Orthophosphate (R07274, EC 2.5.1.47). Catalysed by cysteine synthase: cysK, J7S26_03580.
Biotin <=> Biotinyl-5'-AMP. ATP + Biotin <=> Diphosphate + Biotinyl-5'-AMP (R01074, EC 6.3.4.15). Catalysed by BirA family transcriptional regulator, biotin operon repressor / biotin---[acetyl-CoA-carboxylase] ligase: J7S26_06280.
Biotinyl-5'-AMP <=> Holo-[carboxylase]. Biotinyl-5'-AMP + Apo-[carboxylase] <=> AMP + Holo-[carboxylase] (R05145, EC 6.3.4.15). Catalysed by BirA family transcriptional regulator, biotin operon repressor / biotin---[acetyl-CoA-carboxylase] ligase: J7S26_06280.
Propanoate <=> Propanoyl-CoA. ATP + Propanoate + CoA <=> AMP + Diphosphate + Propanoyl-CoA (R00925, EC 6.2.1.1). Catalysed by acetyl-CoA synthetase: J7S26_02945, J7S26_02980.
Propanoate <=> Propanoyl phosphate. ATP + Propanoate <=> ADP + Propanoyl phosphate (R01353, EC 2.7.2.1). Catalysed by acetate kinase: J7S26_03800, J7S26_08420.
D-Tagatose 6-phosphate <=> D-Tagatose 1,6-bisphosphate. D-Tagatose 6-phosphate + ATP <=> D-Tagatose 1,6-bisphosphate + ADP (R03236, EC 2.7.1.11). Catalysed by ATP-dependent phosphofructokinase / diphosphate-dependent phosphofructokinase: J7S26_06355.
Creatinine <=> Creatine. Creatinine + H2O <=> Creatine (R01884, EC 3.5.2.10). Catalysed by creatinine amidohydrolase: J7S26_07940.
UDP-L-arabinose <=> UDP-L-arabinofuranose (R09009, EC 5.4.99.9). Catalysed by UDP-galactopyranose mutase: glf.
sn-Glycerol 3-phosphate <=> Glycerone phosphate. sn-Glycerol 3-phosphate + NAD+ <=> Glycerone phosphate + NADH + H+ (R00842, EC 1.1.1.94). Catalysed by glycerol-3-phosphate dehydrogenase (NAD(P)+): J7S26_02865.
sn-Glycerol 3-phosphate <=> Glycerone phosphate. sn-Glycerol 3-phosphate + NADP+ <=> Glycerone phosphate + NADPH + H+ (R00844, EC 1.1.1.94). Catalysed by glycerol-3-phosphate dehydrogenase (NAD(P)+): J7S26_02865.
sn-Glycerol 3-phosphate <=> Glycerol. ATP + Glycerol <=> ADP + sn-Glycerol 3-phosphate (R00847, EC 2.7.1.30). Catalysed by glycerol kinase: glpK (J7S26_07210).
1,2-Diacyl-sn-glycerol <=> Phosphatidate. ATP + 1,2-Diacyl-sn-glycerol <=> ADP + Phosphatidate (R02240, EC 2.7.1.107). Catalysed by diacylglycerol kinase (ATP): J7S26_03895.
Glutathione disulfide <=> Glutathione. Hydrogen peroxide + 2 Glutathione <=> Glutathione disulfide + 2 H2O (R00274, EC 1.11.1.9). Catalysed by glutathione peroxidase: J7S26_07965.
L-Asparagine <=> L-Aspartate. ATP + L-Aspartate + L-Glutamine + H2O <=> AMP + Diphosphate + L-Asparagine + L-Glutamate (R00578, EC 6.3.5.4). Catalysed by asparagine synthase (glutamine-hydrolysing): asnB (J7S26_05585).
ITP <=> IMP. ITP + H2O <=> IMP + Diphosphate (R00720, EC 3.6.1.66). Catalysed by XTP/dITP diphosphohydrolase: rdgB.
ITP <=> IDP. ATP + IDP <=> ADP + ITP (R00722, EC 2.7.4.6). Catalysed by nucleoside-diphosphate kinase: ndk.
Butanoylphosphate <=> Butanoic acid. ATP + Butanoic acid <=> ADP + Butanoylphosphate (R01688, EC 2.7.2.7). Catalysed by butyrate kinase: buk (J7S26_07335).
Nicotinamide D-ribonucleotide <=> NAD+. ATP + Nicotinamide D-ribonucleotide <=> Diphosphate + NAD+ (R00137, EC 2.7.7.18). Catalysed by nicotinate-nucleotide adenylyltransferase: nadD.
3-Oxoacyl-[acyl-carrier protein] <=> (3R)-3-Hydroxyacyl-[acyl-carrier protein]. (3R)-3-Hydroxyacyl-[acyl-carrier protein] + NADP+ <=> 3-Oxoacyl-[acyl-carrier protein] + NADPH + H+ (R02767, EC 1.1.1.100). Catalysed by 3-oxoacyl-[acyl-carrier protein] reductase: fabG.
(3R)-3-Hydroxyacyl-[acyl-carrier protein] <=> trans-2,3-Dehydroacyl-[acyl-carrier protein]. (3R)-3-Hydroxyacyl-[acyl-carrier protein] <=> trans-2,3-Dehydroacyl-[acyl-carrier protein] + H2O (R10208, EC 4.2.1.59). Catalysed by 3-hydroxyacyl-[acyl-carrier-protein] dehydratase: fabZ.
UDPMurNAc(oyl-L-Ala-D-gamma-Glu-L-Lys-D-Ala-D-Ala) <=> MurAc(oyl-L-Ala-D-gamma-Glu-L-Lys-D-Ala-D-Ala)-diphospho-undecaprenol. UDPMurNAc(oyl-L-Ala-D-gamma-Glu-L-Lys-D-Ala-D-Ala) + di-trans,poly-cis-Undecaprenyl phosphate <=> UMP + MurAc(oyl-L-Ala-D-gamma-Glu-L-Lys-D-Ala-D-Ala)-diphospho-undecaprenol (R05629, EC 2.7.8.13). Catalysed by phospho-N-acetylmuramoyl-pentapeptide-transferase: J7S26_02200.
MurAc(oyl-L-Ala-D-gamma-Glu-L-Lys-D-Ala-D-Ala)-diphospho-undecaprenol <=> Undecaprenyl-diphospho-N-acetylmuramoyl-(N-acetylglucosamine)-L-alanyl-gamma-D-glutamyl-L-lysyl-D-alanyl-D-alanine. MurAc(oyl-L-Ala-D-gamma-Glu-L-Lys-D-Ala-D-Ala)-diphospho-undecaprenol + UDP-N-acetyl-alpha-D-glucosamine <=> Undecaprenyl-diphospho-N-acetylmuramoyl-(N-acetylglucosamine)-L-alanyl-gamma-D-glutamyl-L-lysyl-D-alanyl-D-alanine + UDP (R05662, EC 2.4.1.227). Catalysed by UDP-N-acetylglucosamine--N-acetylmuramyl-(pentapeptide) pyrophosphoryl-undecaprenol N-acetylglucosamine transferase: murG.
Undecaprenyl-diphospho-N-acetylmuramoyl-(N-acetylglucosamine)-L-alanyl-gamma-D-glutamyl-L-lysyl-D-alanyl-D-alanine <=> Undecaprenyl-diphospho-N-acetylmuramoyl-(N-acetylglucosamine)-L-alanyl-D-isoglutaminyl-L-lysyl-D-alanyl-D-alanine. ATP + Undecaprenyl-diphospho-N-acetylmuramoyl-(N-acetylglucosamine)-L-alanyl-gamma-D-glutamyl-L-lysyl-D-alanyl-D-alanine + Ammonia <=> ADP + Orthophosphate + Undecaprenyl-diphospho-N-acetylmuramoyl-(N-acetylglucosamine)-L-alanyl-D-isoglutaminyl-L-lysyl-D-alanyl-D-alanine (R05030, EC 6.3.5.13). Catalysed by lipid II isoglutaminyl synthase (glutamine-hydrolysing): J7S26_00385.
XTP <=> Xanthosine 5'-phosphate. XTP + H2O <=> Xanthosine 5'-phosphate + Diphosphate (R02720, EC 3.6.1.66). Catalysed by XTP/dITP diphosphohydrolase: rdgB.
Pantetheine <=> Pantetheine 4'-phosphate. ATP + Pantetheine <=> ADP + Pantetheine 4'-phosphate (R02971, EC 2.7.1.33). Catalysed by type III pantothenate kinase: J7S26_00310.
UDP-N-acetylmuramoyl-L-alanine <=> UDP-N-acetylmuramate. ATP + UDP-N-acetylmuramate + L-Alanine <=> ADP + Orthophosphate + UDP-N-acetylmuramoyl-L-alanine (R03193, EC 6.3.2.8). Catalysed by UDP-N-acetylmuramate--alanine ligase: murC (J7S26_02220).
Carbamate <=> Carbamoyl phosphate. ATP + Carbamate <=> ADP + Carbamoyl phosphate (R01395, EC 2.7.2.2). Catalysed by carbamate kinase: arcC.
D-Allose 6-phosphate <=> D-Allulose 6-phosphate (R09030, EC 5.3.1.6). Catalysed by ribose 5-phosphate isomerase B: rpiB.
Glutaminyl-tRNA <=> L-Glutamyl-tRNA(Gln). Glutaminyl-tRNA + L-Glutamate + Orthophosphate + ADP <=> L-Glutamyl-tRNA(Gln) + L-Glutamine + ATP + H2O (R03905, EC 6.3.5.7). Catalysed by aspartyl-tRNA(Asn)/glutamyl-tRNA(Gln) amidotransferase subunit A: gatA (J7S26_01830); aspartyl-tRNA(Asn)/glutamyl-tRNA(Gln) amidotransferase subunit B: gatB (J7S26_01835); aspartyl-tRNA(Asn)/glutamyl-tRNA(Gln) amidotransferase subunit C: gatC (J7S26_01825).
L-Selenomethionine <=> Selenomethionyl-tRNA(Met). ATP + L-Selenomethionine + tRNA(Met) <=> AMP + Diphosphate + Selenomethionyl-tRNA(Met) (R04773, EC 6.1.1.10). Catalysed by methionyl-tRNA synthetase: J7S26_02115, metG (J7S26_06520).
(S)-2-Aminobutanoate <=> 2-Oxobutanoate. (S)-2-Aminobutanoate + 2-Oxoglutarate <=> 2-Oxobutanoate + L-Glutamate (R10991, EC 2.6.1.42). Catalysed by branched-chain amino acid aminotransferase: J7S26_05345.
Acyl-[acyl-carrier protein] <=> Acyl phosphate. Acyl-[acyl-carrier protein] + Orthophosphate <=> Acyl phosphate + Acyl-carrier protein (R12240, EC 2.3.1.274). Catalysed by phosphate acyltransferase: plsX (J7S26_03540).
Acyl-[acyl-carrier protein] + Malonyl-[acyl-carrier protein] <=> 3-Oxoacyl-[acyl-carrier protein] + CO2 + Acyl-carrier protein (R02768, EC 2.3.1.179). Catalysed by 3-oxoacyl-[acyl-carrier-protein] synthase II: fabF.

Other genes on the map
atpE (J7S26_01675): ATP synthase F0 subunit C [K02110]
atpA (J7S26_01690): F0F1 ATP synthase subunit alpha [K02111; EC 7.1.2.2, 7.2.2.1]
atpD (J7S26_01700): F0F1 ATP synthase subunit beta [K02112; EC 7.1.2.2, 7.2.2.1]
atpG (J7S26_01695): ATP synthase F1 subunit gamma [K02115]
nagB (J7S26_05725): glucosamine-6-phosphate deaminase [K02564; EC 3.5.99.6]

This pathway is Metabolic pathways - Xiamenia xianingshaonis.
KEGG pathway ebz01100

Modules complete in this genome
Lysine biosynthesis, DAP aminotransferase pathway, aspartate => lysine (M00527)
Valine/isoleucine biosynthesis, pyruvate => valine / 2-oxobutanoate => isoleucine (M00019)
Cysteine biosynthesis, serine => cysteine (M00021)
Ornithine biosynthesis, glutamate => ornithine (M00028)
Adenine ribonucleotide biosynthesis, IMP => ADP,ATP (M00049)
Guanine ribonucleotide biosynthesis, IMP => GDP,GTP (M00050)
Pyrimidine ribonucleotide biosynthesis, UMP => UDP/UTP,CDP/CTP (M00052)
C1-unit interconversion, prokaryotes (M00140)
Citrate cycle, first carbon oxidation, oxaloacetate => 2-oxoglutarate (M00010)
Glycolysis, core module involving three-carbon compounds (M00002)
PRPP biosynthesis, ribose-5P => PRPP (M00005)
Pentose phosphate pathway, non-oxidative phase, fructose-6P => ribose-5P (M00007)
Proline biosynthesis, glutamate => proline (M00015)
Coenzyme A biosynthesis, pantothenate => CoA (M00120)
Phosphate acetyltransferase-acetate kinase pathway, acetyl-CoA => acetate (M00579)
Leucine biosynthesis, 2-oxoisovalerate => 2-oxoisocaproate (M00432)
Fatty acid biosynthesis, elongation (M00083)
Pyruvate oxidation, pyruvate => acetyl-CoA (M00307)
Arginine biosynthesis, ornithine => arginine (M00844)
UDP-GlcNAc biosynthesis, prokaryotes, Fru-6P => UDP-GlcNAc (M00909)
Pyridoxal phosphate biosynthesis, R5P + glyceraldehyde-3P + glutamine => pyridoxal-P (M00916)
UDP-MurNAc biosynthesis, Fru-6P => UDP-MurNAc (M00995)
UDP-Galf biosynthesis, UDP-Glc => UDP-Galf (M01004)

Related pathways
Glycolysis / Gluconeogenesis; Citrate cycle (TCA cycle); Pentose phosphate pathway; Pentose and glucuronate interconversions; Fructose and mannose metabolism; Galactose metabolism; Fatty acid biosynthesis; Secondary bile acid biosynthesis; Ubiquinone and other terpenoid-quinone biosynthesis; Oxidative phosphorylation; Arginine biosynthesis; Purine metabolism; Pyrimidine metabolism; Alanine, aspartate and glutamate metabolism; Glycine, serine and threonine metabolism; Monobactam biosynthesis; Cysteine and methionine metabolism; Valine, leucine and isoleucine degradation; Valine, leucine and isoleucine biosynthesis; Lysine biosynthesis; Arginine and proline metabolism; Carbapenem biosynthesis; Histidine metabolism; Phenylalanine metabolism; Phenylalanine, tyrosine and tryptophan biosynthesis; Taurine and hypotaurine metabolism; Selenocompound metabolism; D-Amino acid metabolism; Glutathione metabolism; Starch and sucrose metabolism; Amino sugar and nucleotide sugar metabolism; O-Antigen nucleotide sugar biosynthesis; Exopolysaccharide biosynthesis; Peptidoglycan biosynthesis; Teichoic acid biosynthesis; Glycerolipid metabolism; Glycerophospholipid metabolism; Pyruvate metabolism; Glyoxylate and dicarboxylate metabolism; Propanoate metabolism; Butanoate metabolism; C5-Branched dibasic acid metabolism; One carbon pool by folate; Methane metabolism; Carbon fixation by Calvin cycle; Other carbon fixation pathways; Thiamine metabolism; Vitamin B6 metabolism; Nicotinate and nicotinamide metabolism; Pantothenate and CoA biosynthesis; Biotin metabolism; Folate biosynthesis; Terpenoid backbone biosynthesis; Nitrogen metabolism; Sulfur metabolism
